One subsystem of 1_base (AuReMe/MeneVal), a genome-scale metabolic model of an organism or community that the file does not name: 3 reactions and 4 genes.

- H+ + adenine + H2O → ammonium + hypoxanthine in the cytosol. Probable adenine deaminase, encoded by c4589.
- hypoxanthine + 5-phospho-α-D-ribose 1-diphosphate → IMP + diphosphate in the cytosol. Hypoxanthine phosphoribosyltransferase, encoded by (c0154) or (c0384).
- adenine + 5-phospho-α-D-ribose 1-diphosphate → AMP + diphosphate in the cytosol. Adenine phosphoribosyltransferase, encoded by c0588.

Subsystem: adenine salvage